Glycolysis / Gluconeogenesis in an organism or community that the file does not name
Subsystem of tmpcompute (MatheusAmorim7/HepatoModel-dFBA), a genome-scale metabolic model of an organism or community that the file does not name. It holds 4 reactions.
The model file names no subsystems; reactions are grouped by the subsystem or pathway that their identifiers have in BiGG, VMH, KEGG or MetaCyc, so a group may be only a fragment of its pathway.

reaction | equation | compartment | EC | gene rule | PMID
r0165 | UTP(c) + Pyruvate(c) ⇌ UDP(c) + PEP(c) | cyto | - | - | -
r0173: (S)-Lactate:NAD+ oxidoreductase Glycolysis / Gluconeogenesis / Pyruvate metabolism EC:1.1.1.27 | L-Lactate(p) + NAD+(p) ⇌ Pyruvate(p) + NADH(p) | peroxy | 1.1.1.27 | - | -
r0354: Glycolysis / Glyconeogenesis EC:2.7.1.1 | Glucose(c) + ITP(c) ⇌ Glucose-6P(c) + IDP(c) | cyto | 2.7.1.1 | - | -
r0355: Glycolysis / Glyconeogenesis EC:2.7.1.1 | Glucose(c) + dATP(c) ⇌ Glucose-6P(c) + dADP(c) | cyto | 2.7.1.1, 2.7.1.2 | - | -